One subsystem of NT5001 (franciscozorrilla/melanie_screen_GEMs), a genome-scale metabolic model of an organism or community that the file does not name: 3 reactions and 2 genes.
The model file names no subsystems; reactions are grouped by the subsystem or pathway that their identifiers have in BiGG, VMH, KEGG or MetaCyc, so a group may be only a fragment of its pathway.

reaction | equation | compartment | EC | gene rule | PMID
HPA permease | H+ [periplasm] + 3 Hydroxyphenylacetic acid [periplasm] -> H+ [cytosol] + 3 Hydroxyphenylacetic acid [cytosol] | several | - | - | -
HPA monooxygenase | H+ + Nicotinamide adenine dinucleotide - reduced + O2 + 3 Hydroxyphenylacetic acid -> H2O + Nicotinamide adenine dinucleotide + 3-4-Dihydroxyphenylacetate | cytosol | 1.14.14.9 | NZ_AP025240_1_3963 | -
Phenylacetic acid transport via outer membrane porin | Phenylacetic acid [extracellular space] <-> Phenylacetic acid [periplasm] | several | - | NZ_AP025240_1_2281 | -

Subsystem: Aromatic Acid Breakdown